YL2 (AGStecher/OMM12-Resource): L-isoleucine biosynthesis V
Organism: Bifidobacterium animalis
6 reactions and 1 gene.

1. Acetate:CoA ligase (AMP-forming) (rxn00175_c0), EC 6.2.1.1
   ATP + CoA + Acetate -> H+ + AMP + PPi + Acetyl-CoA  (cytosol)

2. ATP:acetate adenylyltransferase (rxn00226_c0), EC 6.2.1.1
   ATP + Acetate -> PPi + Acetyl adenylate  (cytosol)

3. acetyl adenylate:CoA acetyltransferase (rxn00176_c0), EC 6.2.1.1
   CoA + Acetyl adenylate -> H+ + AMP + Acetyl-CoA  (cytosol)

4. L-Leucine:2-oxoglutarate aminotransferase (rxn00806_c0), EC 2.6.1.42
   2-Oxoglutarate + L-Leucine <-> L-Glutamate + 4MOP  (cytosol)
   Genes: QQQ90112_1

5. L-Valine:2-oxoglutarate aminotransferase (rxn00903_c0), EC 2.6.1.42
   2-Oxoglutarate + L-Valine <-> L-Glutamate + 3-Methyl-2-oxobutanoate  (cytosol)
   Genes: QQQ90112_1

6. L-Isoleucine:2-oxoglutarate aminotransferase (rxn01575_c0), EC 2.6.1.42
   2-Oxoglutarate + L-Isoleucine <-> L-Glutamate + 3MOP  (cytosol)
   Genes: QQQ90112_1